8-amino-7-oxononanoate biosynthesis I in Flavonifractor plautii
Subsystem of YL31 (AGStecher/OMM12-Resource), a genome-scale metabolic model of Flavonifractor plautii. It holds 57 reactions and 4 genes.

reaction | equation | compartment | EC | gene rule | PMID
rxn05324_c0: Dodecanoyl-[acyl-carrier protein]:malonyl-CoA C-acyltransferase(decarboxylating, oxoacyl- and enoyl-reducing) | H+ + NADH + (2E)-Dodecenoyl-[acp] → NAD + Dodecanoyl-ACP | cytosol | 1.3.1.9 | QQR05409_1 or QQR05411_1 or QQR05412_1 | -
rxn05345_c0: dodecanoyl-[acyl-carrier-protein]:malonyl-[acyl-carrier-protein] C-acyltransferase (decarboxylating) | H+ + Dodecanoyl-ACP + Malonyl-acyl-carrierprotein- → CO2 + 3-oxotetradecanoyl-acp + ACP | cytosol | 2.3.1.179, 2.3.1.41 | QQR05408_1 or QQR05409_1 or QQR05412_1 | -
rxn05342_c0: (3R)-3-Hydroxytetradecanoyl-[acyl-carrier-protein]:NADP+ oxidoreductase | NADP + HMA ⇌ H+ + NADPH + 3-oxotetradecanoyl-acp | cytosol | 2.3.1.85, 2.3.1.86 | QQR05409_1 or QQR05412_1 | -
rxn05329_c0: (3R)-3-Hydroxybutanoyl-[acyl-carrier-protein] hydro-lyase | (R)-3-Hydroxybutanoyl-[acyl-carrier protein] → H2O + But-2-enoyl-[acyl-carrier protein] | cytosol | 4.2.1.59, 4.2.1.58, 4.2.1.60, 4.2.1.61 | - | -
rxn05322_c0: Butyryl-[acyl-carrier protein]:malonyl-CoA C-acyltransferase(decarboxylating, oxoacyl- and enoyl-reducing) | H+ + NADH + But-2-enoyl-[acyl-carrier protein] → NAD + Butyryl-ACP | cytosol | 1.3.1.9 | QQR05409_1 or QQR05411_1 or QQR05412_1 | -
rxn05346_c0: butyryl-[acyl-carrier protein]:malonyl-[acyl-carrier-protein] C-acyltransferase (decarboxylating) | H+ + Butyryl-ACP + Malonyl-acyl-carrierprotein- → CO2 + 3-Oxohexanoyl-[acp] + ACP | cytosol | 2.3.1.179, 2.3.1.41 | QQR05408_1 or QQR05409_1 or QQR05412_1 | -
rxn05337_c0: (3R)-3-Hydroxyhexanoyl-[acyl-carrier-protein]:NADP+ oxidoreductase | NADP + D-3-Hydroxyhexanoyl-[acp] ⇌ H+ + NADPH + 3-Oxohexanoyl-[acp] | cytosol | 2.3.1.85, 2.3.1.86 | QQR05409_1 or QQR05412_1 | -
rxn07981_c0: 3-hydroxyacyl-[acyl-carrier-protein] dehydratase (n-C4:0) | (R)-3-Hydroxyacyl-[acyl-carrier protein] ⇌ H2O + But-2-enoyl-[acyl-carrier protein] | cytosol | 4.2.1.59, 4.2.1.58, 4.2.1.60, 4.2.1.61 | - | -
rxn05330_c0: (3R)-3-Hydroxybutanoyl-[acyl-carrier-protein] hydro-lyase | D-3-Hydroxyhexanoyl-[acp] ⇌ H2O + (2E)-Hexenoyl-[acp] | cytosol | 2.3.1.85, 2.3.1.86 | QQR05409_1 or QQR05412_1 | -
rxn05326_c0: Hexanoyl-[acyl-carrier protein]:malonyl-CoA C-acyltransferase(decarboxylating, oxoacyl- and enoyl-reducing) | H+ + NADH + (2E)-Hexenoyl-[acp] → NAD + Hexanoyl-ACP | cytosol | 1.3.1.9 | QQR05409_1 or QQR05411_1 or QQR05412_1 | -
rxn05350_c0: hexanoyl-[acyl-carrier protein]:malonyl-[acyl-carrier-protein] C-acyltransferase (decarboxylating) | H+ + Hexanoyl-ACP + Malonyl-acyl-carrierprotein- → CO2 + 3-oxooctanoyl-acp + ACP | cytosol | 2.3.1.179, 2.3.1.41 | QQR05408_1 or QQR05409_1 or QQR05412_1 | -
rxn05341_c0: (3R)-3-Hydroxyoctanoyl-[acyl-carrier-protein]:NADP+ oxidoreductase | NADP + (R)-3-Hydroxyoctanoyl-[acyl-carrier protein] ⇌ H+ + NADPH + 3-oxooctanoyl-acp | cytosol | 2.3.1.85, 2.3.1.86 | QQR05409_1 or QQR05412_1 | -
rxn05332_c0: (3R)-3-Hydroxypalmitoyl-[acyl-carrier-protein] hydro-lyase | R-3-hydroxypalmitoyl-acyl-carrierprotein- ⇌ H2O + (2E)-Hexadecenoyl-[acp] | cytosol | 2.3.1.85, 2.3.1.86 | QQR05409_1 or QQR05412_1 | -
rxn05328_c0: Hexadecanoyl-[acyl-carrier protein]:malonyl-CoA C-acyltransferase(decarboxylating, oxoacyl- and enoyl-reducing) | H+ + NADH + (2E)-Hexadecenoyl-[acp] → NAD + hexadecanoyl-acp | cytosol | 1.3.1.9 | QQR05409_1 or QQR05411_1 or QQR05412_1 | -
rxn08392_c0: trans hexadecenoyl-[acp] reductase | H+ + NADH + (2E)-Hexadecenoyl-[acp] → NAD + Palmitoyl-ACP | cytosol | 1.3.1.9 | QQR05411_1 | -
rxn08001_c0: 3-oxoacyl-[acyl-carrier-protein] synthase (n-C18:0) | H+ + Malonyl-acyl-carrierprotein- + Palmitoyl-ACP → CO2 + ACP + 3-Oxooctadecanoyl-[acyl-carrier protein] | cytosol | 2.3.1.179, 2.3.1.41 | QQR05408_1 | -
rxn07992_c0: 3-oxoacyl-[acyl-carrier-protein] reductase (n-C18:0) | H+ + NADPH + 3-Oxooctadecanoyl-[acyl-carrier protein] ⇌ NADP + R-3-Hydroxyoctadecanoyl-acyl-carrierprotein- | cytosol | 1.1.1.100 | QQR05409_1 | -
rxn07979_c0: 3-hydroxyacyl-[acyl-carrier-protein] dehydratase (n-C18:0) | R-3-Hydroxyoctadecanoyl-acyl-carrierprotein- → H2O + trans-octadec-2-enoyl-[acyl-carrier protein] | cytosol | 4.2.1.59, 4.2.1.58, 4.2.1.60, 4.2.1.61 | - | -
rxn05334_c0: (3R)-3-Hydroxybutanoyl-[acyl-carrier-protein] hydro-lyase | (R)-3-Hydroxyoctanoyl-[acyl-carrier protein] → H2O + (2E)-Octenoyl-[acp] | cytosol | 2.3.1.85, 2.3.1.86 | QQR05409_1 or QQR05412_1 | -
rxn05325_c0: Octanoyl-[acyl-carrier protein]:malonyl-CoA C-acyltransferase(decarboxylating, oxoacyl- and enoyl-reducing) | H+ + NADH + (2E)-Octenoyl-[acp] → NAD + Octanoyl-ACP | cytosol | 1.3.1.9 | QQR05409_1 or QQR05411_1 or QQR05412_1 | -
rxn05343_c0: Octanoyl-[acyl-carrier protein]:malonyl-[acyl-carrier-protein] C-acyltransferase (decarboxylating) | H+ + Octanoyl-ACP + Malonyl-acyl-carrierprotein- → CO2 + 3-oxodecanoyl-acp + ACP | cytosol | 2.3.1.179, 2.3.1.41 | QQR05408_1 or QQR05409_1 or QQR05412_1 | -
rxn05338_c0: (3R)-3-Hydroxydecanoyl-[acyl-carrier-protein]:NADP+ oxidoreductase | H+ + NADPH + 3-oxodecanoyl-acp → NADP + (R)-3-Hydroxydecanoyl-[acyl-carrier protein] | cytosol | 2.3.1.85, 2.3.1.86 | QQR05409_1 or QQR05412_1 | -
rxn05333_c0: (3R)-3-Hydroxybutanoyl-[acyl-carrier-protein] hydro-lyase | (R)-3-Hydroxydecanoyl-[acyl-carrier protein] ⇌ H2O + (2E)-Decenoyl-[acp] | cytosol | 2.3.1.85, 2.3.1.86 | QQR05409_1 or QQR05412_1 | -
rxn05327_c0: Decanoyl-[acyl-carrier protein]:malonyl-CoA C-acyltransferase(decarboxylating, oxoacyl- and enoyl-reducing) | H+ + NADH + (2E)-Decenoyl-[acp] → NAD + Decanoyl-ACP | cytosol | 1.3.1.9 | QQR05409_1 or QQR05411_1 or QQR05412_1 | -
rxn05348_c0: Decanoyl-[acyl-carrier protein]:malonyl-[acyl-carrier-protein] C-acyltransferase (decarboxylating) | H+ + Decanoyl-ACP + Malonyl-acyl-carrierprotein- → CO2 + 3-oxododecanoyl-acp + ACP | cytosol | 2.3.1.179, 2.3.1.41 | QQR05408_1 or QQR05409_1 or QQR05412_1 | -
rxn05340_c0: (3R)-3-Hydroxydodecanoyl-[acyl-carrier-protein]:NADP+ oxidoreductase | NADP + D-3-Hydroxydodecanoyl-[acp] ⇌ H+ + NADPH + 3-oxododecanoyl-acp | cytosol | 2.3.1.85, 2.3.1.86 | QQR05409_1 or QQR05412_1 | -
rxn05335_c0: (3R)-3-Hydroxypalmitoyl-[acyl-carrier-protein] hydro-lyase | HMA ⇌ H2O + (2E)-Tetradecenoyl-[acp] | cytosol | 2.3.1.85, 2.3.1.86 | QQR05409_1 or QQR05412_1 | -
rxn05323_c0: Tetradecanoyl-[acyl-carrier protein]:malonyl-CoA C-acyltransferase(decarboxylating, oxoacyl- and enoyl-reducing) | H+ + NADH + (2E)-Tetradecenoyl-[acp] → NAD + Myristoyl-ACP | cytosol | 1.3.1.9 | QQR05409_1 or QQR05411_1 or QQR05412_1 | -
rxn05344_c0: Tetradecanoyl-[acyl-carrier protein]:malonyl-[acyl-carrier-protein] C-acyltransferase (decarboxylating) | H+ + Myristoyl-ACP + Malonyl-acyl-carrierprotein- → CO2 + 3-oxohexadecanoyl-acp + ACP | cytosol | 2.3.1.179, 2.3.1.41 | QQR05408_1 or QQR05409_1 or QQR05412_1 | -
rxn05336_c0: (3R)-3-Hydroxypalmitoyl-[acyl-carrier-protein]:NADP+ oxidoreductase | NADP + R-3-hydroxypalmitoyl-acyl-carrierprotein- ⇌ H+ + NADPH + 3-oxohexadecanoyl-acp | cytosol | 2.3.1.85, 2.3.1.86 | QQR05409_1 or QQR05412_1 | -
rxn05339_c0: (3R)-3-Hydroxybutanoyl-[acyl-carrier protein]:NADP+ oxidoreductase | NADP + (R)-3-Hydroxybutanoyl-[acyl-carrier protein] ⇌ H+ + NADPH + Acetoacetyl-ACP | cytosol | 2.3.1.85, 2.3.1.86 | QQR05409_1 or QQR05412_1 | -
rxn05994_c0: acyl-[acyl-carrier-protein]:NAD+ oxidoreductase | H+ + NADH + trans-2,3-Dehydroacyl-[acyl-carrier protein] → NAD + Acyl-[acyl-carrier protein] | cytosol | 1.3.1.9 | QQR05411_1 | -
rxn06698_c0: (3R)-3-Hydroxypalmitoyl-[acyl-carrier protein] hydro-lyase | R-3-hydroxypalmitoyl-acyl-carrierprotein- ⇌ H2O + 2-Hexadecenoyl-[acyl-carrier protein] | cytosol | 4.2.1.59, 4.2.1.58, 4.2.1.60, 4.2.1.61 | - | -
rxn07579_c0: rxn07579 | H+ + NADH + (2E)-Octadecenoyl-[acp] → NAD + Stearoyl-[acyl-carrier protein] | cytosol | 1.3.1.9 | QQR05411_1 | -
rxn07997_c0: 3-oxoacyl-[acyl-carrier-protein] synthase (n-C12:1) | H+ + Malonyl-acyl-carrierprotein- + cis-dec-3-enoyl-[acyl-carrier protein] → CO2 + ACP + 3-oxo-cis-dodec-5-enoyl-[acyl-carrier protein] | cytosol | 2.3.1.179, 2.3.1.41 | QQR05408_1 | -
rxn07987_c0: 3-oxoacyl-[acyl-carrier-protein] reductase (n-C12:1) | H+ + NADPH + 3-oxo-cis-dodec-5-enoyl-[acyl-carrier protein] ⇌ NADP + (R)-3-hydroxy-cis-dodec-5-enoyl-[acyl-carrier protein] | cytosol | 1.1.1.100 | QQR05409_1 | -
rxn07976_c0: 3-hydroxyacyl-[acyl-carrier-protein] dehydratase (n-C12:1) | (R)-3-hydroxy-cis-dodec-5-enoyl-[acyl-carrier protein] → H2O + trans-3-cis-5-dodecenoyl-[acyl-carrier protein] | cytosol | 4.2.1.59, 4.2.1.58, 4.2.1.60, 4.2.1.61 | - | -
rxn08386_c0: enoyl-[acyl-carrier-protein] reductase (NADH) (n-C12:1) | H+ + NADH + trans-3-cis-5-dodecenoyl-[acyl-carrier protein] ⇌ NAD + cis-dodec-5-enoyl-[acyl-carrier protein] | cytosol | 1.3.1.9 | QQR05411_1 | -
rxn07998_c0: 3-oxoacyl-[acyl-carrier-protein] synthase (n-C14:1) | H+ + Malonyl-acyl-carrierprotein- + cis-dodec-5-enoyl-[acyl-carrier protein] → CO2 + ACP + 3-oxo-cis-myristol-7-eoyl-[acyl-carrier protein] | cytosol | 2.3.1.179, 2.3.1.41 | QQR05408_1 | -
rxn07989_c0: 3-oxoacyl-[acyl-carrier-protein] reductase (n-C14:1) | H+ + NADPH + 3-oxo-cis-myristol-7-eoyl-[acyl-carrier protein] ⇌ NADP + (R)-3-hydroxy-cis-myristol-7-eoyl-[acyl-carrier protein] | cytosol | 1.1.1.100 | QQR05409_1 | -
rxn07977_c0: 3-hydroxyacyl-[acyl-carrier-protein] dehydratase (n-C14:1) | (R)-3-hydroxy-cis-myristol-7-eoyl-[acyl-carrier protein] → H2O + trans-3-cis-7-myristoleoyl-[acyl-carrier protein] | cytosol | 4.2.1.59, 4.2.1.58, 4.2.1.60, 4.2.1.61 | - | -
rxn08390_c0: enoyl-[acyl-carrier-protein] reductase (NADH) (n-C14:1) | H+ + NADH + trans-3-cis-7-myristoleoyl-[acyl-carrier protein] ⇌ NAD + Tetradecenoyl-ACP | cytosol | 1.3.1.9 | QQR05411_1 | -
rxn08000_c0: 3-oxoacyl-[acyl-carrier-protein] synthase (n-C16:1) | H+ + Malonyl-acyl-carrierprotein- + Tetradecenoyl-ACP → CO2 + ACP + 3-oxo-cis-palm-9-eoyl-[acyl-carrier protein] | cytosol | 2.3.1.179, 2.3.1.41 | QQR05408_1 | -
rxn07991_c0: 3-oxoacyl-[acyl-carrier-protein] reductase (n-C16:1) | H+ + NADPH + 3-oxo-cis-palm-9-eoyl-[acyl-carrier protein] ⇌ NADP + (R)-3-hydroxy-cis-palm-9-eoyl-[acyl-carrier protein] | cytosol | 1.1.1.100 | QQR05409_1 | -
rxn07978_c0: 3-hydroxyacyl-[acyl-carrier-protein] dehydratase (n-C16:1) | (R)-3-hydroxy-cis-palm-9-eoyl-[acyl-carrier protein] → H2O + trans-3-cis-9-palmitoleoyl-[acyl-carrier protein] | cytosol | 4.2.1.59, 4.2.1.58, 4.2.1.60, 4.2.1.61 | - | -
rxn08394_c0: enoyl-[acyl-carrier-protein] reductase (NADH) (n-C16:1) | H+ + NADH + trans-3-cis-9-palmitoleoyl-[acyl-carrier protein] ⇌ NAD + Hexadecenoyl-ACP | cytosol | 1.3.1.9 | QQR05411_1 | -
rxn08002_c0: 3-oxoacyl-[acyl-carrier-protein] synthase (n-C18:1) | H+ + Malonyl-acyl-carrierprotein- + Hexadecenoyl-ACP → CO2 + ACP + 3-oxo-cis-vacc-11-enoyl-[acyl-carrier protein] | cytosol | 2.3.1.179, 2.3.1.41 | QQR05408_1 | -
rxn07993_c0: 3-oxoacyl-[acyl-carrier-protein] reductase (n-C18:1) | H+ + NADPH + 3-oxo-cis-vacc-11-enoyl-[acyl-carrier protein] ⇌ NADP + (R)-3-hydroxy-cis-vacc-11-enoyl-[acyl-carrier protein] | cytosol | 1.1.1.100 | QQR05409_1 | -
rxn07980_c0: 3-hydroxyacyl-[acyl-carrier-protein] dehydratase (n-C18:1) | (R)-3-hydroxy-cis-vacc-11-enoyl-[acyl-carrier protein] → H2O + trans-3-cis-11-vacceoyl-[acyl-carrier protein] | cytosol | 4.2.1.59, 4.2.1.58, 4.2.1.60, 4.2.1.61 | - | -
rxn08398_c0: enoyl-[acyl-carrier-protein] reductase (NADH) (n-C18:1) | H+ + NADH + trans-3-cis-11-vacceoyl-[acyl-carrier protein] ⇌ NAD + Octadecenoyl-ACP | cytosol | 1.3.1.9 | QQR05411_1 | -
rxn13667_c0: b-ketoacyl synthetase (Iso-C14:0) | 12 H+ + 8 NADPH + 4 Malonyl-acyl-carrierprotein- + Iso-C6:0 ACP → 4 H2O + 4 CO2 + 8 NADP + 4 ACP + Iso-C14:0 ACP | cytosol | 2.3.1.179, 2.3.1.41 | QQR05408_1 | -
rxn13668_c0: b-ketoacyl synthetase (Iso-C15:0) | 12 H+ + 8 NADPH + 4 Malonyl-acyl-carrierprotein- + Iso-C7:0 ACP → 4 H2O + 4 CO2 + 8 NADP + 4 ACP + iso-C15:0 ACP | cytosol | 2.3.1.179, 2.3.1.41 | QQR05408_1 | -
rxn13669_c0: b-ketoacyl synthetase (C15:0) | 15 H+ + 10 NADPH + 5 Malonyl-acyl-carrierprotein- + Fatty Acid (n-C5:0 ACP) → 5 H2O + 5 CO2 + 10 NADP + 5 ACP + pentadecanoyl-ACP (n-C15:0ACP) | cytosol | 2.3.1.179, 2.3.1.41 | QQR05408_1 | -
rxn13671_c0: b-ketoacyl synthetase (Iso-C16:0) | 15 H+ + 10 NADPH + 5 Malonyl-acyl-carrierprotein- + Iso-C6:0 ACP → 5 H2O + 5 CO2 + 10 NADP + 5 ACP + Iso-C16:0 ACP | cytosol | 2.3.1.179, 2.3.1.41 | QQR05408_1 | -
rxn13673_c0: b-ketoacyl synthetase (C17:0) | 18 H+ + 12 NADPH + 6 Malonyl-acyl-carrierprotein- + Fatty Acid (n-C5:0 ACP) → 6 H2O + 6 CO2 + 12 NADP + 6 ACP + heptadecanoyl-ACP (n-C17:0ACP) | cytosol | 2.3.1.179, 2.3.1.41 | QQR05408_1 | -
rxn27984_c0: MALONYL-ACPDECARBOX-RXN | H+ + Malonyl-acyl-carrierprotein- → CO2 + Acetyl-ACP | cytosol | 2.3.1.179, 2.3.1.41 | QQR05408_1 | -
rxn05347_c0: Acyl-[acyl-carrier-protein]:malonyl-[acyl-carrier-protein] C-acyltransferase (decarboxylating) | H+ + Malonyl-acyl-carrierprotein- + Acetyl-ACP → CO2 + Acetoacetyl-ACP + ACP | cytosol | 2.3.1.179, 2.3.1.41 | QQR05408_1 or QQR05409_1 or QQR05412_1 | -